Beta oxidation of odd-chain fatty acids (mitochondrial) in Homo sapiens
Subsystem of RPMI_8226 (SysBioChalmers/EnzymeConstrained_humanModels), a genome-scale metabolic model of Homo sapiens. It holds 38 reactions and 11 genes.

- FAD + heneicosanoyl-CoA → (2E)-heneicosenoyl-CoA + FADH2 in the mitochondria. Medium-Chain Acyl Coenzyme A Dehydrogenase (EC 1.3.8.7, 1.3.8.8, 1.3.8.9, 1.3.99.-), encoded by ACADVL or ACADM or ACAD9.
- (2E)-heneicosenoyl-CoA + H2O → 3-hydroxyheneicosanoyl-CoA in the mitochondria. Enoyl Coenzyme A Hydratase (EC 4.2.1.17), encoded by HADHA and EHHADH and ECHS1.
- 3-hydroxyheneicosanoyl-CoA + NAD+ → 3-oxoheneicosanoyl-CoA + H+ + NADH in the mitochondria. 3-Hydroxyacyl Coenzyme A Dehydrogenase (EC 1.1.1.35, 1.1.1.211), encoded by HSD17B10 and HADHA and HADH.
- 3-oxoheneicosanoyl-CoA + CoA → acetyl-CoA + nonadecanoyl-CoA in the mitochondria. Acetyl Coenzyme A C-Acyltransferase (EC 2.3.1.16, 1.1.1.211), encoded by HADHA and HADHB and ACAA2.
- FAD + nonadecanoyl-CoA → (2E)-nonadecenoyl-CoA + FADH2 in the mitochondria. Medium-Chain Acyl Coenzyme A Dehydrogenase (EC 1.3.8.7, 1.3.8.8, 1.3.8.9, 1.3.99.-), encoded by ACADVL or ACADM or ACAD9.
- (2E)-nonadecenoyl-CoA + H2O → 3-hydroxynonadecanoyl-CoA in the mitochondria. Enoyl Coenzyme A Hydratase (EC 4.2.1.17), encoded by HADHA and EHHADH and ECHS1.
- 3-hydroxynonadecanoyl-CoA + NAD+ → 3-oxononadecanoyl-CoA + H+ + NADH in the mitochondria. 3-Hydroxyacyl Coenzyme A Dehydrogenase (EC 1.1.1.35, 1.1.1.211), encoded by HSD17B10 and HADHA and HADH.
- 3-oxononadecanoyl-CoA + CoA → acetyl-CoA + heptadecanoyl-CoA in the mitochondria. Acetyl Coenzyme A C-Acyltransferase (EC 2.3.1.16, 1.1.1.211), encoded by HADHA and HADHB and ACAA2.
- FAD + heptadecanoyl-CoA → (2E)-heptadecenoyl-CoA + FADH2 in the mitochondria. Medium-Chain Acyl Coenzyme A Dehydrogenase (EC 1.3.8.7, 1.3.8.8, 1.3.8.9, 1.3.99.-), encoded by ACADVL or ACADM or ACAD9.
- (2E)-heptadecenoyl-CoA + H2O → 3-hydroxyheptadecanoyl-CoA in the mitochondria. Enoyl Coenzyme A Hydratase (EC 4.2.1.17), encoded by HADHA and EHHADH and ECHS1.
- 3-hydroxyheptadecanoyl-CoA + NAD+ → 3-oxoheptadecanoyl-CoA + H+ + NADH in the mitochondria. 3-Hydroxyacyl Coenzyme A Dehydrogenase (EC 1.1.1.35, 1.1.1.211), encoded by HSD17B10 and HADHA and HADH.
- 3-oxoheptadecanoyl-CoA + CoA → acetyl-CoA + pentadecanoyl-CoA in the mitochondria. Acetyl Coenzyme A C-Acyltransferase (EC 2.3.1.16, 1.1.1.211), encoded by HADHA and HADHB and ACAA2.
- FAD + pentadecanoyl-CoA → (2E)-pentadecenoyl-CoA + FADH2 in the mitochondria. Medium-Chain Acyl Coenzyme A Dehydrogenase (EC 1.3.8.7, 1.3.8.8, 1.3.8.9, 1.3.99.-), encoded by ACADVL or ACADM or ACAD9.
- (2E)-pentadecenoyl-CoA + H2O → 3-hydroxypentadecanoyl-CoA in the mitochondria. Enoyl Coenzyme A Hydratase (EC 4.2.1.17), encoded by HADHA and EHHADH and ECHS1.
- 3-hydroxypentadecanoyl-CoA + NAD+ → 3-oxopentadecanoyl-CoA + H+ + NADH in the mitochondria. 3-Hydroxyacyl Coenzyme A Dehydrogenase (EC 1.1.1.35, 1.1.1.211), encoded by HSD17B10 and HADHA and HADH.
- 3-oxopentadecanoyl-CoA + CoA → acetyl-CoA + tridecanoyl-CoA in the mitochondria. Acetyl Coenzyme A C-Acyltransferase (EC 2.3.1.16, 1.1.1.211), encoded by HADHA and HADHB and ACAA2.
- FAD + tridecanoyl-CoA → (2E)-tridecenoyl-CoA + FADH2 in the mitochondria. Medium-Chain Acyl Coenzyme A Dehydrogenase (EC 1.3.8.7, 1.3.8.8, 1.3.8.9, 1.3.99.-), encoded by ACADVL or ACADM or ACAD9.
- (2E)-tridecenoyl-CoA + H2O → 3-hydroxytridecanoyl-CoA in the mitochondria. Enoyl Coenzyme A Hydratase (EC 4.2.1.17), encoded by HADHA and EHHADH and ECHS1.
- 3-hydroxytridecanoyl-CoA + NAD+ → 3-oxotridecanoyl-CoA + H+ + NADH in the mitochondria. 3-Hydroxyacyl Coenzyme A Dehydrogenase (EC 1.1.1.35, 1.1.1.211), encoded by HSD17B10 and HADHA and HADH.
- 3-oxotridecanoyl-CoA + CoA → acetyl-CoA + undecanoyl-CoA in the mitochondria. Acetyl Coenzyme A C-Acyltransferase (EC 2.3.1.16, 1.1.1.211), encoded by HADHA and HADHB and ACAA2.
- FAD + undecanoyl-CoA → (2E)-undecenoyl-CoA + FADH2 in the mitochondria. Medium-Chain Acyl Coenzyme A Dehydrogenase (EC 1.3.8.7, 1.3.99.-), encoded by ACADM or ACAD9.
- (2E)-undecenoyl-CoA + H2O → 3-hydroxyundecanoyl-CoA in the mitochondria. Enoyl Coenzyme A Hydratase (EC 4.2.1.17), encoded by HADHA and EHHADH and ECHS1.
- 3-hydroxyundecanoyl-CoA + NAD+ → 3-oxoundecanoyl-CoA + H+ + NADH in the mitochondria. 3-Hydroxyacyl Coenzyme A Dehydrogenase (EC 1.1.1.35, 1.1.1.211), encoded by HSD17B10 and HADHA and HADH.
- 3-oxoundecanoyl-CoA + CoA → acetyl-CoA + nonanoyl-CoA in the mitochondria. Acetyl Coenzyme A C-Acyltransferase (EC 2.3.1.16, 1.1.1.211), encoded by HADHA and HADHB and ACAA2.
- FAD + nonanoyl-CoA → (2E)-nonenoyl-CoA + FADH2 in the mitochondria. Medium-Chain Acyl Coenzyme A Dehydrogenase (EC 1.3.8.7, 1.3.99.-), encoded by ACADM or ACAD9.
- (2E)-nonenoyl-CoA + H2O → 3-hydroxynonanoyl-CoA in the mitochondria. Enoyl Coenzyme A Hydratase (EC 4.2.1.17), encoded by HADHA and EHHADH and ECHS1.
- 3-hydroxynonanoyl-CoA + NAD+ → 3-oxononanoyl-CoA + H+ + NADH in the mitochondria. 3-Hydroxyacyl Coenzyme A Dehydrogenase (EC 1.1.1.35, 1.1.1.211), encoded by HSD17B10 and HADHA and HADH.
- 3-oxononanoyl-CoA + CoA → acetyl-CoA + heptanoyl-CoA in the mitochondria. Acetyl Coenzyme A C-Acyltransferase (EC 2.3.1.16, 1.1.1.211), encoded by HADHA and HADHB and ACAA2.
- FAD + heptanoyl-CoA → (2E)-heptenoyl-CoA + FADH2 in the mitochondria. Medium-Chain Acyl Coenzyme A Dehydrogenase (EC 1.3.8.7, 1.3.99.-), encoded by ACADM or ACAD9.
- (2E)-heptenoyl-CoA + H2O → 3-hydroxyheptanoyl-CoA in the mitochondria. Enoyl Coenzyme A Hydratase (EC 4.2.1.17), encoded by HADHA and EHHADH and ECHS1.
- 3-hydroxyheptanoyl-CoA + NAD+ → 3-oxoheptanoyl-CoA + H+ + NADH in the mitochondria. 3-Hydroxyacyl Coenzyme A Dehydrogenase (EC 1.1.1.35, 1.1.1.211), encoded by HSD17B10 and HADHA and HADH.
- 3-oxoheptanoyl-CoA + CoA → acetyl-CoA + pentanoyl-CoA in the mitochondria. Acetyl Coenzyme A C-Acyltransferase (EC 2.3.1.16, 1.1.1.211), encoded by HADHA and HADHB and ACAA2.
- FAD + pentanoyl-CoA → (2E)-pentenoyl-CoA + FADH2 in the mitochondria. 2-Methyl-Branched-Chain-Enoyl Coenzyme A Reductase (EC 1.3.8.5), encoded by ACADSB.
- (2E)-pentenoyl-CoA + H2O → 3-hydroxypentanoyl-CoA in the mitochondria. Enoyl Coenzyme A Hydratase (EC 4.2.1.17), encoded by HADHA and EHHADH and ECHS1.
- 3-hydroxypentanoyl-CoA + NAD+ → 3-oxopentanoyl-CoA + H+ + NADH in the mitochondria. 3-Hydroxyacyl Coenzyme A Dehydrogenase (EC 1.1.1.35, 1.1.1.211), encoded by HSD17B10 and HADHA and HADH.
- 3-oxopentanoyl-CoA + CoA → acetyl-CoA + propanoyl-CoA in the mitochondria. Acetyl Coenzyme A C-Acyltransferase (EC 2.3.1.16, 1.1.1.211), encoded by HADHA and HADHB and ACAA2.
- (10Z)-heptadecenoyl-CoA + 7 CoA + 6 FAD + 7 H2O + 7 NAD+ → 7 acetyl-CoA + 6 FADH2 + 7 H+ + 7 NADH + propanoyl-CoA in the mitochondria. HMR 3396, no gene assigned.
- 9-heptadecenoyl-CoA + 7 CoA + 6 FAD + 7 H2O + 7 NAD+ → 7 acetyl-CoA + 6 FADH2 + 7 H+ + 7 NADH + propanoyl-CoA in the mitochondria. HMR 3397, no gene assigned.

Genes: ACADVL, ACADM, ACAD9, HADHA, EHHADH, ECHS1, HSD17B10, HADH, HADHB, ACAA2, ACADSB